One subsystem of SRR9275498.asm1 (Gibbons-Lab/2021_microbiome_course_data), a genome-scale metabolic model of an organism or community that the file does not name: 6 reactions and 4 genes.
The model file names no subsystems; reactions are grouped by the subsystem or pathway that their identifiers have in BiGG, VMH, KEGG or MetaCyc, so a group may be only a fragment of its pathway.

1. N-Acetylneuraminate pyruvate-lyase, EC 2.5.1.56
   N-Acetyl-D-mannosamine + H2O + Phosphoenolpyruvate <=> N-Acetylneuraminate + Phosphate  (cytosol)

2. Murein D,D-carboxypeptidase (murein5p3p) (periplasm), EC 3.4.16.4
   H2O + Two linked disacharide pentapeptide and tripeptide murein units (uncrosslinked, middle of chain) => D-Alanine + Two linked disacharide tetrapeptide and tripeptide murein units (uncrosslinked, middle of chain)  (periplasm)

3. Murein polymerizing transglycosylase
   2 Undecaprenyl-diphospho-N-acetylmuramoyl-(N-acetylglucosamine)-L-ala-D-glu-meso-2,6-diaminopimeloyl-D-ala-D-ala [cytosol] => 2 H+ [cytosol] + Two linked disacharide pentapeptide murein units (uncrosslinked, middle of chain) [periplasm] + 2 Undecaprenyl diphosphate [cytosol]
   Genes: k141_0_110 or k141_0_115 or k141_14_24 or (k141_0_110 and k141_14_24)

4. Murein crosslinking transpeptidase 1A:(A2pm->D-ala) (periplasm)
   Two linked disacharide pentapeptide murein units (uncrosslinked, middle of chain) => D-Alanine + Two disacharide linked murein units, pentapeptide crosslinked tetrapeptide (A2pm->D-ala) (middle of chain)  (periplasm)
   Genes: k141_0_115 or k141_12_26 or k141_14_24 or (k141_0_115 and k141_12_26)

5. Murein L,D-carboxypeptidase (murein5px4p) (periplasm), EC 3.4.17.13
   H2O + Two disacharide linked murein units, pentapeptide crosslinked tetrapeptide (A2pm->D-ala) (middle of chain) => D-Alanyl-D-alanine + Two disacharide linked murein units, tripeptide crosslinked tetrapeptide (A2pm->D-ala) (middle of chain)  (periplasm)

6. Murein crosslinking transpeptidase 1B:(A2pm->A2pm) (periplasm)
   Two linked disacharide pentapeptide murein units (uncrosslinked, middle of chain) => D-Alanyl-D-alanine + Two disacharide linked murein units, pentapeptide corsslinked tripeptide (A2pm->A2pm) (middle of chain)  (periplasm)
   Genes: k141_14_24

Subsystem: Murein Biosynthesis